# Pantothenate and CoA biosynthesis - Amycolatopsis sp. AA4
KEGG pathway amyc00770
Organism: Amycolatopsis sp. AA4 (Prokaryotes > Bacteria > Actinomycetota > Amycolatopsis)
Genes are placed on KEGG's reference pathway by orthology. The organism may not use every step.
Class: Metabolism > Metabolism of cofactors and vitamins

Pantothenate biosynthesis, valine/L-aspartate => pantothenate (module M00119, complete in this genome):
Step 1: L-Valine <=> 3-Methyl-2-oxobutanoic acid. L-Valine + 2-Oxoglutarate <=> 3-Methyl-2-oxobutanoic acid + L-Glutamate (R01214, EC 2.6.1.42). Catalysed by branched-chain amino acid aminotransferase: CU254_08815, CU254_21445.
Step 2: 3-Methyl-2-oxobutanoic acid => 2-Dehydropantoate. 5,10-Methylenetetrahydrofolate + 3-Methyl-2-oxobutanoic acid + H2O <=> Tetrahydrofolate + 2-Dehydropantoate (R01226, EC 2.1.2.11). Catalysed by 3-methyl-2-oxobutanoate hydroxymethyltransferase: panB (CU254_04420).
Step 3: 2-Dehydropantoate <=> (R)-Pantoate. (R)-Pantoate + NADP+ <=> 2-Dehydropantoate + NADPH + H+ (R02472, EC 1.1.1.169). Catalysed by 2-dehydropantoate 2-reductase: CU254_16280.
Step 4: New starting compound: L-Aspartate => beta-Alanine. L-Aspartate <=> beta-Alanine + CO2 (R00489, EC 4.1.1.11). Catalysed by aspartate 1-decarboxylase: CU254_36320.
Step 5: (R)-Pantoate + beta-Alanine => Pantothenate. ATP + (R)-Pantoate + beta-Alanine <=> AMP + Diphosphate + Pantothenate (R02473, EC 6.3.2.1). Catalysed by pantoate--beta-alanine ligase: CU254_36325.

Coenzyme A biosynthesis, pantothenate => CoA (module M00120, complete in this genome):
Step 1: Pantothenate => D-4'-Phosphopantothenate. ATP + Pantothenate <=> ADP + D-4'-Phosphopantothenate (R03018, EC 2.7.1.33). Catalysed by type I pantothenate kinase: CU254_40160; type III pantothenate kinase: CU254_36315.
Step 2: D-4'-Phosphopantothenate => (R)-4'-Phosphopantothenoyl-L-cysteine. CTP + D-4'-Phosphopantothenate + L-Cysteine <=> CMP + Diphosphate + (R)-4'-Phosphopantothenoyl-L-cysteine (R04231, EC 6.3.2.5). Catalysed by phosphopantothenoylcysteine decarboxylase / phosphopantothenate---cysteine ligase: coaBC (CU254_11520).
Step 3: (R)-4'-Phosphopantothenoyl-L-cysteine => Pantetheine 4'-phosphate. (R)-4'-Phosphopantothenoyl-L-cysteine <=> Pantetheine 4'-phosphate + CO2 (R03269, EC 4.1.1.36). Catalysed by phosphopantothenoylcysteine decarboxylase / phosphopantothenate---cysteine ligase: coaBC.
Step 4: Pantetheine 4'-phosphate <=> Dephospho-CoA. ATP + Pantetheine 4'-phosphate <=> Diphosphate + Dephospho-CoA (R03035, EC 2.7.7.3). Catalysed by pantetheine-phosphate adenylyltransferase: CU254_07310.
Step 5: Dephospho-CoA => CoA. ATP + Dephospho-CoA <=> ADP + CoA (R00130, EC 2.7.1.24). Catalysed by dephospho-CoA kinase: CU254_22845.

Further reactions:
* 3-Aminopropanal => beta-Alanine. 3-Aminopropanal + NAD+ + H2O <=> beta-Alanine + NADH + H+ (R00904, EC 1.2.1.3). Catalysed by aldehyde dehydrogenase (NAD+): CU254_02975, CU254_22060.
* CoA + Apo-[acyl-carrier protein] => Acyl-carrier protein + Adenosine 3',5'-bisphosphate. CoA + Apo-[acyl-carrier protein] <=> Adenosine 3',5'-bisphosphate + Acyl-carrier protein (R01625, EC 2.7.8.-). Catalysed by 4'-phosphopantetheinyl transferase: CU254_34735.
* Pyruvate => (S)-2-Acetolactate. (S)-2-Acetolactate + CO2 <=> 2 Pyruvate (R00226, EC 2.2.1.6). Catalysed by acetolactate synthase I/II/III large subunit: CU254_31975, CU254_32060, CU254_06850, CU254_29280, CU254_12240, CU254_00550, CU254_10980; acetolactate synthase I/III small subunit: CU254_06855.
* (S)-2-Acetolactate => (R)-2,3-Dihydroxy-3-methylbutanoate. (R)-2,3-Dihydroxy-3-methylbutanoate + NADP+ <=> (S)-2-Acetolactate + NADPH + H+ (R04439, EC 1.1.1.86). Catalysed by ketol-acid reductoisomerase: CU254_06860.
* (R)-2,3-Dihydroxy-3-methylbutanoate => 3-Methyl-2-oxobutanoic acid. (R)-2,3-Dihydroxy-3-methylbutanoate <=> 3-Methyl-2-oxobutanoic acid + H2O (R04441, EC 4.2.1.9). Catalysed by dihydroxy-acid dehydratase: CU254_06840, CU254_17140.
* 5,6-Dihydrouracil => 3-Ureidopropionate. 5,6-Dihydrouracil + H2O <=> 3-Ureidopropionate (R02269, EC 3.5.2.2). Catalysed by dihydropyrimidinase: hydA (CU254_26575).
* 3-Ureidopropionate => beta-Alanine. 3-Ureidopropionate + H2O <=> beta-Alanine + CO2 + Ammonia (R00905, EC 3.5.1.6). Catalysed by beta-ureidopropionase: CU254_26570; beta-ureidopropionase / N-carbamoyl-L-amino-acid hydrolase: CU254_04930.
* Pantetheine => Pantetheine 4'-phosphate. ATP + Pantetheine <=> ADP + Pantetheine 4'-phosphate (R02971, EC 2.7.1.33). Catalysed by type I pantothenate kinase: CU254_40160; type III pantothenate kinase: CU254_36315.
* N-((R)-Pantothenoyl)-L-cysteine => (R)-4'-Phosphopantothenoyl-L-cysteine. ATP + N-((R)-Pantothenoyl)-L-cysteine <=> ADP + (R)-4'-Phosphopantothenoyl-L-cysteine (R04391, EC 2.7.1.33). Catalysed by type I pantothenate kinase: CU254_40160; type III pantothenate kinase: CU254_36315.

Modules complete in this genome:
* Valine/isoleucine biosynthesis, pyruvate => valine / 2-oxobutanoate => isoleucine (M00019)
* Pantothenate biosynthesis, valine/L-aspartate => pantothenate (M00119)
* Coenzyme A biosynthesis, pantothenate => CoA (M00120)
